Pathway: Protein export - Sphingopyxis macrogoltabida EY-1
KEGG pathway smag03060
Organism: Sphingopyxis macrogoltabida EY-1 (Prokaryotes > Bacteria > Alphaproteobacteria > Sphingopyxis)
The steps and any description are KEGG's general ones. This genome's genes are matched to them by orthology.
Class: Genetic Information Processing > Folding, sorting and degradation

[Genes]
- AN936_20755: preprotein translocase subunit SecY [K03076]
- AN936_04620: preprotein translocase subunit SecE [K03073]
- AN936_07525: preprotein translocase subunit SecG [K03075]
- AN936_11675: preprotein translocase subunit SecD [K03072]
- AN936_11670: preprotein translocase subunit SecF [K03074]
- AN936_11680: preprotein translocase subunit YajC [K03210]
- AN936_00080: preprotein translocase YidC [K03217]
- AN936_16010: preprotein translocase subunit SecA [K03070; EC 7.4.2.8]
- AN936_00035: preprotein translocase subunit SecB [K03071]
- AN936_16440: RNA-binding protein [K03106; EC 3.6.5.4]
- AN936_16460: signal recognition particle-docking protein FtsY [K03110]
- AN936_07325: preprotein translocase subunit TatA [K03116]
- AN936_07330: preprotein translocase subunit TatB [K03117]
- AN936_07335: MttB family protein [K03118]
- AN936_07780: signal peptidase [K03100; EC 3.4.21.89]
- AN936_10685: signal peptidase I [K03100; EC 3.4.21.89]
- AN936_17890: signal peptidase II [K03101; EC 3.4.23.36]
